One subsystem of EMBL GEMs Lascolabacillus massiliensis SIT8, a genome-scale metabolic model of Lascolabacillus massiliensis SIT8: 7 reactions and 6 genes.
The model file names no subsystems; reactions are grouped by the subsystem or pathway that their identifiers have in BiGG, VMH, KEGG or MetaCyc, so a group may be only a fragment of its pathway.

1. L-alanine dehydrogenase, EC 1.4.1.1
   L-Alanine + H2O + NAD+ => H+ + NADH + Ammonium + Pyruvate  (cytosol)
   Genes: WP_053826728.1

2. Carboxyspermidine dehydrogenase, EC 1.5.1.43
   L-Aspartate 4-semialdehyde + H+ + NADPH + Putrescine => H2O + NADP+ + Carboxyspermidine  (cytosol)
   Genes: WP_053826221.1

3. Carboxynorspermidine decarboxylase, EC 4.1.1.96
   H+ + Carboxyspermidine => CO2 + Spermidine  (cytosol)
   Genes: WP_053826715.1

4. LL-diaminopimelate aminotransferase, EC 2.6.1.83
   LL-2,6-Diaminoheptanedioate + 2-Oxoglutarate => L-Glutamate + H+ + H2O + 2,3,4,5-Tetrahydrodipicolinate  (cytosol)
   Genes: WP_053827010.1

5. Ornithine transacetylase, EC 2.3.1.35
   N2-Acetyl-L-ornithine + L-Glutamate <=> N-Acetyl-L-glutamate + Ornithine  (cytosol)
   Genes: WP_082331549.1

6. Phenylacetate-CoA ligase (hydroxyphenylacetate), EC 6.2.1.-
   ATP + CoA + 4-Hydroxyphenylacetate => AMP + Diphosphate + 4 Hydroxyphenylacetyl CoA C29H42N7O18P3S  (cytosol)
   Genes: WP_045090083.1

7. Phenylacetate-CoA ligase (indoleacetate)
   ATP + CoA + Indole 3 acetate => AMP + Diphosphate + S-2-(indol-3-yl)acetyl-CoA  (cytosol)
   Genes: WP_045090083.1

Subsystem: Amino Acid Metabolism